AGORA2 Bacteroides sp HPS0048: Galactose metabolism
Organism: Bacteroides sp HPS0048
4 reactions and 23 genes.

1. UTP-Glucose-1-Phosphate Uridylyltransferase (GALU), EC 2.7.7.9
   D-Glucose 1-phosphate + proton + UTP ⇌ Diphosphate + UDPglucose  (cytosol)

2. UDPglucose 4-Epimerase (UDPG4E), EC 5.1.3.2
   UDPglucose ⇌ UDP-D-galactose(2-)  (cytosol)
   Genes: HMPREF1214_RS10945 or HMPREF1214_RS17715 or HMPREF1214_RS16960 or HMPREF1214_RS22745 or HMPREF1214_RS07970

3. b-galactosidase (LACZ), EC 3.2.1.23
   Water + Lactose → D-Galactose + D-glucose  (cytosol)
   Genes: HMPREF1214_RS10235 or HMPREF1214_RS01740 or HMPREF1214_RS05170 or HMPREF1214_RS06935 or HMPREF1214_RS21410 or HMPREF1214_RS09625 or HMPREF1214_RS00445 or HMPREF1214_RS15490 or HMPREF1214_RS02260 or HMPREF1214_RS01160 or HMPREF1214_RS00100 or HMPREF1214_RS19230 or HMPREF1214_RS15505 or HMPREF1214_RS21475 or HMPREF1214_RS21435 or HMPREF1214_RS03080 or HMPREF1214_RS12305

4. Galactokinase (GALK), EC 2.7.1.6
   ATP + D-Galactose → ADP + D-galactopyranose 1-phosphate + proton  (cytosol)
   Genes: HMPREF1214_RS18170